SRR9222184.asm1 (Gibbons-Lab/2021_microbiome_course_data): Cysteine Metabolism
Organism: an organism or community that the file does not name
15 reactions and 15 genes.
The model file names no subsystems; reactions are grouped by the subsystem or pathway that their identifiers have in BiGG, VMH, KEGG or MetaCyc, so a group may be only a fragment of its pathway.

reaction | equation | compartment | EC | gene rule | PMID
3SALATAi: 3-sulfino-alanine transaminase (irreversible) | 3-Sulfino-L-alanine + 2-Oxoglutarate + H+ <=> 3-Sulfinopyruvate + L-Glutamate | cytosol | 2.6.1.1 | k79_57_20 | -
AMPTASECG: Alanyl aminopeptidase (cys-gly) | Cys Gly + H2O => L-Cysteine + Glycine | cytosol | 3.4.11.1, 3.4.11.2, 3.4.11.23, 3.4.13.-, 3.4.13.18 | k79_12_34 or k79_14_2 or k79_22_34 or k79_29_41 or (k79_118_57 and k79_17_52 and k79_29_41) | -
CYSDS: Cysteine Desulfhydrase | L-Cysteine + H2O => Hydrogen sulfide + Ammonium + Pyruvate | cytosol | 4.4.1.1, 4.4.1.28, 4.4.1.8 | k79_96_39 | -
CYSS: Cysteine synthase | O-Acetyl-L-serine + Hydrogen sulfide => Acetate + L-Cysteine + H+ | cytosol | 2.5.1.47, 2.5.1.65 | k79_42_8 | -
CYSDSF: Cysteine desulfurase | L-Cysteine <=> L-Alanine + Sulfur | cytosol | - | k79_22_34 | -
CYSTA: Cysteine transaminase | 2-Oxoglutarate + L-Cysteine => L-Glutamate + Mercaptopyruvate | cytosol | 2.6.1.1, 2.6.1.3 | k79_57_20 or k79_96_39 | -
CYSS_2: Cysteine synthase | O-Acetyl-L-serine + Hydrogen sulfide => Acetate + L-Cysteine + H+ | cytosol | 2.5.1.47, 2.5.1.65 | k79_42_8 | -
ASPA2 | 3-Sulfino-L-alanine + 2-Oxoglutarate + H+ => 3-Sulfinopyruvate + L-Glutamate | cytosol | - | k79_96_39 | -
PAPSR: Phosphoadenylyl-sulfate reductase (thioredoxin) | 3'-Phosphoadenylyl sulfate + Reduced thioredoxin => 2 H+ + Adenosine 3',5'-bisphosphate + Sulfite + Oxidized thioredoxin | cytosol | 1.8.4.8 | k79_117_9 or k79_9_58 | -
BPNT: 3',5'-bisphosphate nucleotidase | H2O + Adenosine 3',5'-bisphosphate => AMP + Phosphate | cytosol | 3.1.3.7, 3.1.3.97 | k79_38_47 | -
SULR: Sulfite reductase (NADPH2) | 5 H+ + 3 NADPH + Sulfite => 3 H2O + Hydrogen sulfide + 3 NADP+ | cytosol | 1.8.1.2 | k79_126_87 and k79_46_53 | -
SERAT: Serine O-acetyltransferase | Acetyl-CoA + L-Serine <=> O-Acetyl-L-serine + CoA | cytosol | 2.3.1.30 | k79_18_23 | -
AHSERL4: Cysteine synthase  Thiosulfate | O-Acetyl-L-serine + Reduced thioredoxin + Thiosulfate => Acetate + L-Cysteine + H+ + Sulfite + Oxidized thioredoxin | cytosol | 2.5.1.47, 2.5.1.49, 4.2.99.8 | k79_42_8 | -
SLCYSS: O-acetyl-L-serine sulfhydrylase | O-Acetyl-L-serine + Thiosulfate => Acetate + S-Sulfo-L-cysteine | cytosol | 2.5.1.47 | k79_42_8 | -
SCYSSL: S-sulfo-L-cysteine sulfite lyase | 2 Reduced glutathione + S-Sulfo-L-cysteine => L-Cysteine + Oxidized glutathione + H+ + Sulfite | cytosol | - | - | -

Genes: k79_57_20, k79_42_8, k79_12_34, k79_14_2, k79_22_34, k79_29_41, k79_118_57, k79_17_52, k79_96_39, k79_38_47, k79_117_9, k79_9_58, k79_18_23, k79_126_87, k79_46_53